Pathway: Folate transport and metabolism - Halomonas sp. DN3
KEGG pathway hadn04981
Organism: Halomonas sp. DN3 (Prokaryotes > Bacteria > other Gammaproteobacteria > Halomonas)
Genes are placed on KEGG's reference pathway by orthology. The organism may not use every step.
Only part of this genome's gene assignments is listed here.
Class: Organismal Systems > Digestive system

Genes
* metH (NKF27_10215): 5-methyltetrahydrofolate--homocysteine methyltransferase [K00548; EC 2.1.1.13]
* NKF27_04065: serine hydroxymethyltransferase [K00600; EC 2.1.2.1]
